bin3.mdl (vicru93/Community-scale-metabolic-modelling-in-AD): Inorganic Ion Transport and Metabolism
Organism: an organism or community that the file does not name
3 reactions.
The model file names no subsystems; reactions are grouped by the subsystem or pathway that their identifiers have in BiGG, VMH, KEGG or MetaCyc, so a group may be only a fragment of its pathway.

reaction | equation | compartment | EC | gene rule | PMID
enterobactin Fe(III) binding (spontaneous) | Enterobactin + fe3 <-> Fe-enterochlin | extracellular space | - | - | -
potassium irreversible transport via proton symporter | H+ [extracellular space] + K+ [extracellular space] -> H+ [cytosol] + K+ [cytosol] | several | 2.A.37.-.- | - | -
Chloride/proton antiport | H+ [cytosol] + 2 Cl- [extracellular space] -> H+ [extracellular space] + 2 Cl- [cytosol] | several | - | - | -